Mycobacterium_fortuitum_subsp_fortuitum_DSM_46621 (opencobra/cobratoolbox): Nucleotide interconversion
Organism: Mycolicibacterium fortuitum
57 reactions and 48 genes.

1. deoxycytidine kinase (ADAD)
   ATP + Deoxycytidine <-> ADP + dCMP + H+  (cytosol)

2. Cytidylate Kinase (dCMP) (CYTK2), EC 2.7.4.13, 2.7.4.14, 2.7.4.25
   ATP + dCMP <-> ADP + dCDP  (cytosol)
   Genes: g.25575.CDS.2165

3. adenylate kinase (dCTP) (ADK8)
   AMP + dCTP <-> ADP + dCDP  (cytosol)
   Genes: 1214102.3.peg.1973

4. Nucleoside-Diphosphate Kinase (ATP:dCDP) (NDPK7), EC 2.7.4.6
   ATP + dCDP <-> ADP + dCTP  (cytosol)
   Genes: g.25575.CDS.4757

5. Adenylate Kinase (ADK1), EC 2.7.4.3
   AMP + ATP <-> 2 ADP  (cytosol)
   Genes: 1214102.3.peg.1973

6. Adentylate Kinase (GTP) (ADK3), EC 2.7.4.10, 2.7.4.4
   AMP + GTP <-> ADP + GDP  (cytosol)
   Genes: 1214102.3.peg.1973

7. Adenylate Cyclase (ADNCYC), EC 4.6.1.1
   ATP -> 3,5-cyclic AMP(1-) + Diphosphate  (cytosol)
   Genes: (g.25575.CDS.5908 or g.25575.CDS.5710 or g.25575.CDS.3426 or g.25575.CDS.736 or g.25575.CDS.2539 or g.25575.CDS.1026 or g.25575.CDS.150 or g.25575.CDS.802 or g.25575.CDS.459 or g.25575.CDS.1070) or (g.25575.CDS.1026 or g.25575.CDS.802 or g.25575.CDS.150 or g.25575.CDS.2539 or g.25575.CDS.1070 or g.25575.CDS.459 or g.25575.CDS.3426 or g.25575.CDS.5908 or g.25575.CDS.5710 or g.25575.CDS.736)

8. Adenosine Kinase (ADNK1), EC 2.7.1.20, 2.7.1.74
   Adenosine + ATP -> ADP + AMP + H+  (cytosol)
   Genes: g.25575.CDS.4311 or g.25575.CDS.2162

9. ADPribose Diphosphatase (ADPRDP), EC 3.6.1.13
   ADPribose + H2O -> AMP + 2 H+ + alpha-D-Ribose 5-phosphate  (cytosol)
   Genes: g.25575.CDS.2397 or g.25575.CDS.1229

10. Adenylyl-Selenate Kinase (ADSELK), EC 2.7.1.25
   Adenylylselenate + ATP -> 3-Phosphoadenylylselenate + ADP + H+  (cytosol)
   Genes: 1214102.3.peg.523 or 1214102.3.peg.5568

11. Adenylosuccinate Synthase (ADSS), EC 6.3.4.4
   L-aspartate(1-) + GTP + IMP -> N6-(1,2-Dicarboxyethyl)-AMP + GDP + 2 H+ + phosphate  (cytosol)
   Genes: 1214102.3.peg.2344

12. 3, 5-Bisphosphate Nucleotidase (BPNT), EC 3.1.3.7, 3.1.3.97
   H2O + adenosine 3,5-bismonophosphate(4-) -> AMP + phosphate  (cytosol)

13. Cytidylate Kinase (CMP) (CYTK1), EC 2.7.4.14, 2.7.4.25
   ATP + CMP <-> ADP + CDP  (cytosol)
   Genes: g.25575.CDS.2165

14. adenylate kinase (CTP) (ADK5)
   AMP + CTP <-> ADP + CDP  (cytosol)
   Genes: 1214102.3.peg.1973

15. Nucleoside-Diphosphate Kinase (ATP:CDP) (NDPK3), EC 2.7.4.6
   ATP + CDP <-> ADP + CTP  (cytosol)
   Genes: g.25575.CDS.4757

16. Ribonucleoside-Diphosphate Reductase (CDP) (RNDR3), EC 1.17.4.1
   CDP + Reduced thioredoxin -> dCDP + H2O + Oxidized thioredoxin  (cytosol)
   Genes: g.25575.CDS.641 and g.25575.CDS.474 and g.25575.CDS.383

17. Deoxyadenosine Deaminase (DADA), EC 3.5.4.4
   2-deoxyadenosine + H2O + H+ -> Deoxyinosine + Ammonium  (cytosol)
   Genes: g.25575.CDS.2968

18. Deoxyuridine Phosphorylase (DURIPP), EC 2.4.2.1, 2.4.2.2, 2.4.2.3
   Deoxyuridine + phosphate <-> 2-Deoxy-D-ribose 1-phosphate + uracil  (cytosol)
   Genes: g.25575.CDS.1930

19. Guanosine ribohydrolase (GNNUC), EC 3.2.2.1, 3.2.2.8
   Guanosine + H2O -> Guanine + D-ribose  (cytosol)
   Genes: g.25575.CDS.3660

20. IMP Dehydrogenase (IMPD), EC 1.1.1.205
   H2O + IMP + NAD+ -> H+ + NADH + Xanthosine 5-phosphate  (cytosol)
   Genes: 1214102.3.peg.2674 or 1214102.3.peg.3199 or 1214102.3.peg.3284 or 1214102.3.peg.5896

21. GMP Synthase (GMPS2), EC 6.3.5.2
   ATP + L-glutamine + H2O + Xanthosine 5-phosphate -> AMP + L-glutamate(1-) + GMP + 2 H+ + Diphosphate  (cytosol)
   Genes: 1214102.3.peg.3295

22. Guanylate Kinase (GMP:ATP) (GK1), EC 2.7.4.8
   ATP + GMP <-> ADP + GDP  (cytosol)
   Genes: g.25575.CDS.1785 or g.25575.CDS.1785

23. guanylate kinase (GMPdATP) (GK2), EC 2.7.4.8
   dATP + GMP <-> dADP + GDP  (cytosol)
   Genes: g.25575.CDS.1785

24. adenylate kinase (dATP) (ADK7)
   AMP + dATP <-> ADP + dADP  (cytosol)
   Genes: 1214102.3.peg.1973

25. Nucleoside-Diphosphate Kinase (ATP:dADP) (NDPK8), EC 2.7.4.6
   ATP + dADP <-> ADP + dATP  (cytosol)
   Genes: g.25575.CDS.4757

26. ATP:AMP Phosphotransferase Ec:2.7.4.11 (r0345)
   ATP + dAMP(2-) <-> ADP + dADP  (cytosol)
   Genes: g.25575.CDS.1332

27. Inosine hydrolase (INSH), EC 3.2.2.1, 3.2.2.2, 3.2.2.8
   H2O + Inosine -> Hypoxanthine + D-ribose  (cytosol)
   Genes: g.25575.CDS.3660

28. hypoxanthine dehydrogenase (HXAND), EC 1.17.1.4
   H2O + Hypoxanthine + NAD+ -> H+ + NADH + Xanthine  (cytosol)
   Genes: g.25575.CDS.5399 or g.25575.CDS.5573

29. Purine-Nucleoside Phosphorylase (Xanthosine) (PUNP7), EC 2.4.2.-, 2.4.2.1
   phosphate + xanthosine <-> alpha-D-Ribose 1-phosphate + Xanthine  (cytosol)
   Genes: g.25575.CDS.1930

30. Purine-Nucleoside Phosphorylase (Adenosine) (PUNP1), EC 2.4.2.1
   Adenosine + phosphate <-> Adenine + alpha-D-Ribose 1-phosphate  (cytosol)
   Genes: g.25575.CDS.1930

31. Nucleoside-Diphosphate Kinase (ATP:GDP) (NDPK1), EC 2.7.4.6
   ATP + GDP <-> ADP + GTP  (cytosol)
   Genes: g.25575.CDS.4757

32. Nucleoside-Diphosphate Kinase (ATP:UDP) (NDPK2), EC 2.7.4.6
   ATP + UDP <-> ADP + UTP  (cytosol)
   Genes: 1214102.3.peg.4653

33. CTP Synthase (NH3) (CTPS1), EC 6.3.4.2
   ATP + Ammonium + UTP -> ADP + CTP + 2 H+ + phosphate  (cytosol)
   Genes: g.25575.CDS.2441 or g.25575.CDS.3783

34. Uridine triphosphate:AMP phosphotransferase (UTPATPT)
   AMP + UTP <-> ADP + UDP  (cytosol)
   Genes: 1214102.3.peg.1973

35. Ribonucleoside-Diphosphate Reductase (ADP) (RNDR1), EC 1.17.4.1
   ADP + Reduced thioredoxin -> dADP + H2O + Oxidized thioredoxin  (cytosol)
   Genes: g.25575.CDS.474 and g.25575.CDS.383 and g.25575.CDS.641

36. Ribonucleoside-Diphosphate Reductase (GDP) (RNDR2), EC 1.17.4.1
   GDP + Reduced thioredoxin -> dGDP + H2O + Oxidized thioredoxin  (cytosol)
   Genes: g.25575.CDS.641 and g.25575.CDS.383 and g.25575.CDS.474

37. adenylate kinase (dGTP) (ADK9)
   AMP + dGTP <-> ADP + dGDP  (cytosol)
   Genes: 1214102.3.peg.1973

38. Deoxyguanylate Kinase (dGMP:ATP) (DGK1), EC 2.7.4.12, 2.7.4.13, 2.7.4.8
   ATP + dGMP <-> ADP + dGDP  (cytosol)
   Genes: g.25575.CDS.1785 or g.25575.CDS.1785

39. Nucleoside-Diphosphate Kinase (ATP:dGDP) (NDPK5), EC 2.7.4.6
   ATP + dGDP <-> ADP + dGTP  (cytosol)
   Genes: g.25575.CDS.4757

40. Nucleoside triphosphate tripolyhydrolase (NTPTP1), EC 3.1.5.1
   dGTP + H2O -> Deoxyguanosine + triphosphate(5-)  (cytosol)
   Genes: g.25575.CDS.653

41. ATP:Deoxyguanosine 5-Phosphotransferase (r0456)
   ATP + Deoxyguanosine -> ADP + dGMP + H+  (cytosol)

42. adenylate kinase (Inorganic triphosphate) (ADK2), EC 2.7.4.3
   AMP + triphosphate(5-) <-> ADP + Diphosphate  (cytosol)
   Genes: g.25575.CDS.1332

43. Ribonucleoside-Diphosphate Reductase (UDP) (RNDR4), EC 1.17.4.1
   Reduced thioredoxin + UDP -> dUDP + H2O + Oxidized thioredoxin  (cytosol)
   Genes: g.25575.CDS.474 and g.25575.CDS.383 and g.25575.CDS.641

44. adenylate kinase (dUTP) (ADK11)
   AMP + dUTP <-> ADP + dUDP  (cytosol)
   Genes: 1214102.3.peg.1973

45. Nucleoside-Diphosphate Kinase (ATP:dUDP) (NDPK6), EC 2.7.4.6
   ATP + dUDP <-> ADP + dUTP  (cytosol)
   Genes: g.25575.CDS.4757

46. ATP:dUMP Phosphotransferase (URIDK3)
   ATP + dUMP <-> ADP + dUDP  (cytosol)
   Genes: g.25575.CDS.1785

47. Sulfate Adenylyltransferase (SADT), EC 2.7.7.4
   ATP + H+ + sulfate -> 5-adenylyl sulfate(2-) + Diphosphate  (cytosol)
   Genes: (g.25575.CDS.5565 or g.25575.CDS.787) or (g.25575.CDS.966 or g.25575.CDS.5701)

48. Adenylyl-Sulfate Kinase (ADSK), EC 2.7.1.25
   5-adenylyl sulfate(2-) + ATP -> ADP + H+ + Phosphoadenosine phosphosulfate  (cytosol)
   Genes: 1214102.3.peg.523 or 1214102.3.peg.5568

49. Thymidylate Synthase (TMDS), EC 2.1.1.45
   dUMP + 5,10-Methylenetetrahydrofolate -> 7,8-Dihydrofolate + dTMP  (cytosol)
   Genes: g.25575.CDS.1841

50. DTMP Kinase (DTMPK), EC 2.7.4.12, 2.7.4.13, 2.7.4.9
   ATP + dTMP -> ADP + dTDP  (cytosol)
   Genes: g.25575.CDS.4178 or g.25575.CDS.3156

51. adenylate kinase (dTTP) (ADK10)
   AMP + dTTP <-> ADP + dTDP  (cytosol)
   Genes: 1214102.3.peg.1973

52. Nucleoside-Diphosphate Kinase (ATP:dTDP) (NDPK4), EC 2.7.4.6
   ATP + dTDP <-> ADP + dTTP  (cytosol)
   Genes: g.25575.CDS.4757

53. UMP Kinase (UMPK), EC 2.7.4.14, 2.7.4.22, 2.7.4.4
   ATP + UMP <-> ADP + UDP  (cytosol)
   Genes: 1214102.3.peg.3914

54. Guanosine Aminohydrolase (r1384), EC 3.5.4.15
   Guanosine + H2O + H+ <-> Ammonium + xanthosine  (cytosol)
   Genes: g.25575.CDS.4310

55. Xanthosine hydrolase (XTSNH), EC 3.2.2.1
   H2O + xanthosine -> D-ribose + Xanthine  (cytosol)
   Genes: g.25575.CDS.3660

56. ITPcytidine 5-phosphotransferase (CYTDK3)
   Cytidine + ITP(3-) -> CMP + H+ + IDP(3-)  (cytosol)
   Genes: g.25575.CDS.2165

57. Nucleoside-Diphosphate Kinase (ATP:IDP) (NDPK9), EC 2.7.4.6
   ATP + IDP(3-) <-> ADP + ITP(3-)  (cytosol)
   Genes: g.25575.CDS.4757

Genes: 1214102.3.peg.1973, g.25575.CDS.1332, g.25575.CDS.5908, g.25575.CDS.5710, g.25575.CDS.3426, g.25575.CDS.736, g.25575.CDS.2539, g.25575.CDS.1026, g.25575.CDS.150, g.25575.CDS.802, g.25575.CDS.459, g.25575.CDS.1070, g.25575.CDS.4311, g.25575.CDS.2162, g.25575.CDS.2397, g.25575.CDS.1229, 1214102.3.peg.523, 1214102.3.peg.5568, 1214102.3.peg.2344, g.25575.CDS.2441, g.25575.CDS.3783, g.25575.CDS.2165, g.25575.CDS.2968, g.25575.CDS.1785, g.25575.CDS.4178, g.25575.CDS.3156, g.25575.CDS.1930, 1214102.3.peg.3295, g.25575.CDS.3660, g.25575.CDS.5399, g.25575.CDS.5573, 1214102.3.peg.2674, 1214102.3.peg.3199, 1214102.3.peg.3284, 1214102.3.peg.5896, g.25575.CDS.4757, 1214102.3.peg.4653, g.25575.CDS.653, g.25575.CDS.474, g.25575.CDS.383, g.25575.CDS.641, g.25575.CDS.5565, g.25575.CDS.787, g.25575.CDS.966, g.25575.CDS.5701, g.25575.CDS.1841, 1214102.3.peg.3914, g.25575.CDS.4310